Ubiquinone and other terpenoid-quinone biosynthesis in Salmonella enterica subsp enterica serovar Enteritidis str 648902 6 8
Subsystem of AGORA2 Salmonella enterica subsp enterica serovar Enteritidis str 648902 6 8, a genome-scale metabolic model of Salmonella enterica subsp enterica serovar Enteritidis str 648902 6 8, version 2.01. It holds 24 reactions and 19 genes.

reaction | equation | compartment | EC | gene rule | PMID
oxidoreductase | 2-Octaprenyl-3-methyl-6-methoxy-1,4-benzoquinone + NADPH + O2 => H2O + NADP+ + 2-Octaprenyl-3-methyl-5-hydroxy-6-methoxy-1,4-benzoquinone | cytosol | 1.14.13.- | 984225.3.1498_16.peg | -
3-demethylubiquinone-9 3-o-methyltransferase | S-Adenosyl-L-methionine + 2-Octaprenyl-3-methyl-5-hydroxy-6-methoxy-1,4-benzoquinone <=> S-Adenosyl-L-homocysteine + Ubiquinone-8 | cytosol | 2.1.1.64 | 984225.3.4438_11.peg or 984225.3.4438_11.peg or 984225.3.690_11.peg or 984225.3.690_11.peg | -
S-adenosylmethione:2-demthylmenaquinone methyltransferase (menaquinone 8) | 2-Demethylmenaquinone 8 + S-Adenosyl-L-methionine <=> S-Adenosyl-L-homocysteine + H+ + Menaquinone 8 | cytosol | - | 984225.3.288.peg | -
S-adenosylmethione:2-demthylmenaquinole methyltransferase (menaquinone 8) | 2-Demethylmenaquinol 8 + S-Adenosyl-L-methionine => S-Adenosyl-L-homocysteine + H+ + Menaquinol 8 | cytosol | 2.1.1.163 | - | -
Chorismate pyruvate lyase | chorismate => 4-hydroxybenzoate + Pyruvate | cytosol | 4.1.3.40 | 984225.3.4711_1.peg | -
Hydroxybenzoate octaprenyltransferase | 4-hydroxybenzoate + all-trans-Octaprenyl diphosphate => 3-Octaprenyl-4-hydroxybenzoate + Diphosphate | cytosol | 2.5.1.39 | 984225.3.4710_4.peg | -
Octaprenyl-hydroxybenzoate decarboxylase | 3-Octaprenyl-4-hydroxybenzoate + H+ => 2-Octaprenylphenol + CO2 | cytosol | 4.1.1.- | 984225.3.296_6.peg | -
R04987 | 2-Octaprenylphenol + H+ + NADPH + O2 => 2-Octaprenyl-6-hydroxyphenol + H2O + NADP+ | cytosol | 1.14.13.- | 984225.3.2650.peg | -
2-octaprenyl-6-hydroxyphenol methylase | 2-Octaprenyl-6-hydroxyphenol + S-Adenosyl-L-methionine => 2-Octaprenyl-6-methoxyphenol + S-Adenosyl-L-homocysteine + H+ | cytosol | 2.1.1.222, 2.1.1.64 | 984225.3.4438_11.peg or 984225.3.4438_11.peg or 984225.3.690_11.peg or 984225.3.690_11.peg | -
2-octaprenyl-6-methoxyphenol hydroxylase | 2-Octaprenyl-6-methoxyphenol + O2 => 2-Octaprenyl-6-methoxy-1,4-benzoquinone + H2O | cytosol | 1.14.13.- | 984225.3.2649.peg | -
2-octaprenyl-6-methoxyphenol hydroxylase (anaerobic) | 2-Octaprenyl-6-methoxyphenol + 2 ATP + 3 H2O + NAD+ => 2-Octaprenyl-6-methoxy-1,4-benzoquinol + 2 ADP + 3 H+ + NADH + 2 phosphate | cytosol | 1.14.13.- | - | -
2-Octaprenyl-6-methoxy-benzoquinol methylase | 2-Octaprenyl-6-methoxy-1,4-benzoquinol + S-Adenosyl-L-methionine => 2-Octaprenyl-3-methyl-6-methoxy- 1,4-benzoquinol + S-Adenosyl-L-homocysteine + H+ | cytosol | 2.1.1.201 | - | -
2-Octaprenyl-3-methyl-6-methoxy-1,4-benzoquinol hydroxylase (anaerobic) | 2-Octaprenyl-3-methyl-6-methoxy- 1,4-benzoquinol + 2 ATP + 3 H2O + NAD+ => 2-Octaprenyl-3-methyl-5-hydroxy-6-methoxy-1,4-benzoquinol + 2 ADP + 3 H+ + NADH + 2 phosphate | cytosol | 1.14.13.- | - | -
3-Dimethylubiquinonol 3-methyltransferase | 2-Octaprenyl-3-methyl-5-hydroxy-6-methoxy-1,4-benzoquinol + S-Adenosyl-L-methionine => S-Adenosyl-L-homocysteine + H+ + Ubiquinol-8 | cytosol | 2.1.1.64 | - | -
2-Octaprenylphenol hydroxylase (anaerobic) | 2-Octaprenylphenol + 2 ATP + 3 H2O + NAD+ => 2-Octaprenyl-6-hydroxyphenol + 2 ADP + 3 H+ + NADH + 2 phosphate | cytosol | - | - | -
isochorismate synthase | chorismate <=> Isochorismate | cytosol | 5.4.99.6 | 984225.3.655.peg | -
2-succinyl-5-enolpyruvyl-6-hydroxy-3-cyclohexene-1-carboxylic-acid synthase | 2-Oxoglutarate + H+ + Isochorismate => 2-Succinyl-5-enolpyruvyl-6-hydroxy-3-cyclohexene-1-carboxylate + CO2 | cytosol | 2.2.1.9 | 984225.3.656.peg | -
2-succinyl-6-hydroxy-2,4-cyclohexadiene-1-carboxylate synthase | 2-Succinyl-5-enolpyruvyl-6-hydroxy-3-cyclohexene-1-carboxylate => 2-Succinyl-6-hydroxy-2,4-cyclohexadiene-1-carboxylate + Pyruvate | cytosol | 4.2.99.20 | 984225.3.657.peg | -
O-succinylbenzoate-CoA synthase | 2-Succinyl-6-hydroxy-2,4-cyclohexadiene-1-carboxylate => H2O + o-Succinylbenzoate | cytosol | 4.2.1.- | 984225.3.659.peg | -
o-succinylbenzoate-CoA ligase | ATP + CoA + o-Succinylbenzoate => AMP + Diphosphate + O-Succinylbenzoyl-CoA | cytosol | 6.2.1.26 | 984225.3.660.peg | -
1,4-dihydroxy-2-naphthoyl-CoA synthase | H+ + O-Succinylbenzoyl-CoA => 1,4-Dihydroxy-2-naphthoyl-CoA + H2O | cytosol | - | SEEE0268_RS27745 or SEEE0268_RS36550 | -
1,4-dihydroxy-2-naphthoyl-CoA hydrolase | 1,4-Dihydroxy-2-naphthoyl-CoA + H2O => CoA + 1,4-Dihydroxy-2-naphthoate + H+ | cytosol | - | 984225.3.811.peg | -
1,4-dihydroxy-2-naphthoate octaprenyltransferase | 1,4-Dihydroxy-2-naphthoate + all-trans-Octaprenyl diphosphate => 2-Demethylmenaquinone 8 + CO2 + H+ + Diphosphate | cytosol | - | 984225.3.1958.peg | -
naphthoate synthase | O-Succinylbenzoyl-CoA => CoA + 1,4-Dihydroxy-2-naphthoate | cytosol | 4.1.3.36 | 984225.3.658.peg | -